methylerythritol phosphate pathway I in an organism or community that the file does not name
Subsystem of GCA_001314995.1 (dienerlab/2026_strain_course), a genome-scale metabolic model of an organism or community that the file does not name. It holds 14 reactions and 9 genes.

1. CTP: 2-C-Methyl-D-erythritol 4-phosphate cytidylyltransferase (rxn03907_c0), EC 2.7.7.60
   CTP + 2-C-methyl-D-erythritol4-phosphate <=> PPi + 4--cytidine5-diphospho-2-C-methyl-D-erythritol  (cytosol)
   Genes: CP012938_1_3967
   KEGG R05633; MetaNetX MNXR96807

2. ATP:4-(Cytidine 5'-diphospho)-2-C-methyl-D-erythritol 2-phosphotransferase (rxn03908_c0), EC 2.7.1.148
   ATP + 4--cytidine5-diphospho-2-C-methyl-D-erythritol => H+ + ADP + 2-phospho-4--cytidine5-diphospho-2-C-methyl-D-erythritol  (cytosol)
   Genes: CP012938_1_1066
   KEGG R05634; MetaNetX MNXR96558

3. 2-Phospho-4-(cytidine 5'-diphospho)-2-C-methyl-D-erythritol CMP-lyase (cyclizing) (rxn03910_c0), EC 4.6.1.12
   2-phospho-4--cytidine5-diphospho-2-C-methyl-D-erythritol => CMP + 2-C-methyl-D-erythritol2-4-cyclodiphosphate  (cytosol)
   Genes: CP012938_1_3931
   KEGG R05637; MetaNetX MNXR101424

4. 2C-methyl-D-erythritol 2,4 cyclodiphosphate dehydratase (rxn05293_c0), EC 1.17.7.3
   H+ + NADH + 2-C-methyl-D-erythritol2-4-cyclodiphosphate => H2O + NAD + 1-Hydroxy-2-methyl-2-butenyl 4-diphosphate  (cytosol)
   Genes: CP012938_1_2624

5. isopentenyl-diphosphate:NAD(P)+ oxidoreductase (rxn04113_c0), EC 1.17.7.4
   H+ + NADPH + 1-Hydroxy-2-methyl-2-butenyl 4-diphosphate => H2O + NADP + Isopentenyldiphosphate  (cytosol)
   Genes: CP012938_1_2063

6. Isopentenyl-diphosphate delta3-delta2-isomerase (rxn00830_c0), EC 5.3.3.2
   Isopentenyldiphosphate <=> DMAPP  (cytosol)
   KEGG R01123; MetaNetX MNXR100796

7. 1-hydroxy-2-methyl-2-(E)-butenyl 4-diphosphate reductase (dmpp) (rxn08352_c0), EC 1.17.7.4
   H2O + NAD + DMAPP => H+ + NADH + 1-Hydroxy-2-methyl-2-butenyl 4-diphosphate  (cytosol)
   Genes: CP012938_1_2063

8. dimethyallyl diphosphate:NADP+ oxidoreductase (rxn04996_c0), EC 1.17.7.4
   H+ + NADPH + 1-Hydroxy-2-methyl-2-butenyl 4-diphosphate => H2O + NADP + DMAPP  (cytosol)
   Genes: CP012938_1_2063

9. isopentenyl-diphosphate:NAD+ oxidoreductase (rxn08756_c0), EC 1.17.7.4
   H+ + NADH + 1-Hydroxy-2-methyl-2-butenyl 4-diphosphate => H2O + NAD + Isopentenyldiphosphate  (cytosol)
   Genes: CP012938_1_2063

10. (E)-4-hydroxy-3-methylbut-2-enyl-diphosphate synthase (rxn26477_c0), EC 1.17.7.3
   2 H+ + 2-C-methyl-D-erythritol2-4-cyclodiphosphate + 2 Reducedferredoxin => H2O + 1-Hydroxy-2-methyl-2-butenyl 4-diphosphate + 2 Oxidizedferredoxin  (cytosol)
   Genes: CP012938_1_2624

11. 1-Deoxy-D-xylulose-5-phosphate pyruvate-lyase (carboxylating) (rxn03909_c0), EC 2.2.1.7
   Pyruvate + H+ + Glyceraldehyde3-phosphate => CO2 + 1-deoxy-D-xylulose5-phosphate  (cytosol)
   Genes: CP012938_1_1412 or CP012938_1_4273
   KEGG R05636; MetaNetX MNXR97831

12. 1-Deoxy-D-xylulose-5-phosphate isomeroreductase (rxn03958_c0), EC 1.1.1.267
   NADP + 2-C-methyl-D-erythritol4-phosphate <=> H+ + NADPH + 1-deoxy-D-xylulose5-phosphate  (cytosol)
   Genes: CP012938_1_1931
   KEGG R05688; MetaNetX MNXR97830

13. dTDP-4-amino-4,6-dideoxy-D-glucose acetyltransferase (rxn11409_c0), EC 4.6.1.12
   Acetyl-CoA + dTDP-4-amino-4,6-dideoxy-D-galactose => H+ + CoA + dTDP-4-acetamido-4,6-dideoxy-D-galactose  (cytosol)
   Genes: CP012938_1_3931 or CP012938_1_817
   KEGG R10142; MetaNetX MNXR104757

14. Isopentenyl phosphate isomerase (rxn13773_c0), EC 5.3.3.2
   Isopentenyl phosphate <=> DMAP  (cytosol)

Genes: CP012938_1_3967, CP012938_1_1066, CP012938_1_1412, CP012938_1_4273, CP012938_1_3931, CP012938_1_1931, CP012938_1_2063, CP012938_1_2624, CP012938_1_817